One subsystem of AGORA2 Escherichia coli str clone D i14, a genome-scale metabolic model of Escherichia coli str clone D i14, version 2.01: 14 reactions and 24 genes.

1. Formate Dehydrogenase, EC 1.2.1.2
   Formate + NAD+ -> CO2 + NADH  (cytosol)
   Genes: I14_RS08610 or (I14_RS08595 or I14_RS08600) or I14_RS08605 or I14_RS08715 or I14_RS21850 or I14_RS21840 or I14_RS21845 or I14_RS21860
   Rhea 15988; KEGG R00519; MetaNetX MNXR99475

2. Glycolaldehyde dehydrogenase, EC 1.2.1.21
   glycolaldehyde + H2O + NAD+ <-> glycolate + 2 H+ + NADH  (cytosol)
   Genes: I14_RS08295
   MetaNetX MNXR2565

3. Glycolate oxidase, EC 1.1.3.15
   glycolate + O2 -> glyoxylate + Hydrogen peroxide  (cytosol)
   Genes: I14_RS16800 and unknown gene
   Rhea 25314; KEGG R00475; MetaNetX MNXR100338

4. glyoxalate carboligase, EC 4.1.1.47
   2 glyoxylate + H+ -> 2-Hydroxy-3-oxopropanoate + CO2  (cytosol)
   Genes: I14_RS02895
   MetaNetX MNXR2736

5. hydroxypyruvate isomerase, EC 5.3.1.22
   3-hydroxypyruvate <-> 2-Hydroxy-3-oxopropanoate  (cytosol)
   Genes: I14_RS15000 or I14_RS02900
   MetaNetX MNXR3014

6. tartronate semialdehyde reductase irreversible
   2-Hydroxy-3-oxopropanoate + H+ + NADH -> D-glycerate + NAD+  (cytosol)
   Genes: I14_RS02905 or I14_RS17620

7. tartronate semialdehyde reductase, NADP, EC 1.1.1.60
   2-Hydroxy-3-oxopropanoate + H+ + NADPH <-> D-glycerate + NADP+  (cytosol)
   Genes: I14_RS02905 or I14_RS17620
   MetaNetX MNXR6034

8. Glyoxylate synthase, reversible, EC 2.3.3.9
   CoA + H+ + L-malate <-> Acetyl-CoA + glyoxylate + H2O  (cytosol)
   Genes: 885275.3.3258_45.peg or 885275.3.4361_44.peg
   MetaNetX MNXR3388

9. Glycolate oxidase, EC 1.1.3.15
   glycolate + Ubiquinone-8 -> glyoxylate + Ubiquinol-8  (cytosol)
   Genes: I14_RS16795 and I14_RS16790 and I14_RS16800
   MetaNetX MNXR55600

10. Glycolate oxidase, EC 1.1.3.15
   glycolate + Menaquinone 8 -> glyoxylate + Menaquinol 8  (cytosol)
   Genes: I14_RS16800 and I14_RS16790 and I14_RS16795
   MetaNetX MNXR69173

11. Glycolate oxidase, EC 1.1.3.15
   2-Demethylmenaquinone 8 + glycolate -> 2-Demethylmenaquinol 8 + glyoxylate  (cytosol)
   Genes: I14_RS16795 and I14_RS16790 and I14_RS16800
   MetaNetX MNXR69174

12. lacaldehyde reductase (S-propane-1,2-diol forming), EC 1.1.1.77
   H+ + (S)-lactaldehyde + NADH <-> (S)-propane-1,2-diol + NAD+  (cytosol)
   Genes: I14_RS15285
   Rhea 15936; KEGG R02258; MetaNetX MNXR95714

13. Phosphoglycolate Phosphatase, EC 3.1.3.18
   2-phosphonatoglycolate(3-) + H2O -> glycolate + phosphate  (cytosol)
   Genes: I14_RS18910
   MetaNetX MNXR4193

14. L(+)-tartrate dehydratase, EC 4.2.1.32
   L-tartrate -> H2O + Oxaloacetate  (cytosol)
   Genes: I14_RS17340 or I14_RS17335
   MetaNetX MNXR8544

Subsystem: Glyoxylate and dicarboxylate metabolism